One subsystem of AGORA2 Ruminococcus obeum A2 162, a genome-scale metabolic model of Ruminococcus obeum A2 162, version 2.01: 12 reactions and 11 genes.

1. L-2-amino-3-oxobutanoate decarboxylation (spontaneous), EC 1.1.1.381
   L-2-amino-3-oxobutanoic acid + H+ -> ammonioacetone + CO2  (cytosol)

2. aminopropanol dehydrogenase, EC 1.1.1.75
   ammonioacetone + H+ + NADH -> 1-Aminopropan-2-ol + NAD+  (cytosol)

3. aspartate kinase, irreversible
   L-aspartate + ATP -> 4-Phospho-L-aspartate + ADP  (cytosol)
   Genes: 657314.3.1388.peg or 657314.3.743.peg

4. aspartate-semialdehyde dehydrogenase, EC 1.2.1.11
   L-Aspartate 4-semialdehyde + NADP+ + phosphate <-> 4-Phospho-L-aspartate + H+ + NADPH  (cytosol)
   Genes: 657314.3.2234_2.peg

5. homoserine dehydrogenase (NADH), EC 1.1.1.3
   L-homoserine + NAD+ <-> L-Aspartate 4-semialdehyde + H+ + NADH  (cytosol)
   Genes: 657314.3.1387.peg or 657314.3.479.peg

6. homoserine dehydrogenase (NADPH), EC 1.1.1.3
   L-homoserine + NADP+ <-> L-Aspartate 4-semialdehyde + H+ + NADPH  (cytosol)
   Genes: 657314.3.1387.peg or 657314.3.479.peg

7. Phosphoserine Transaminase, EC 2.6.1.52
   3-phosphonatooxypyruvate(3-) + L-glutamate -> 2-Oxoglutarate + O-Phospho-L-serine  (cytosol)
   Genes: 657314.3.2211_2.peg

8. Phosphoserine Phosphatase (L-Serine), EC 3.1.3.3
   H2O + O-Phospho-L-serine -> phosphate + L-serine  (cytosol)
   Genes: 657314.3.1239_4.peg

9. serine-pyruvate aminotransferase, EC 2.6.1.51
   Pyruvate + L-serine <-> L-alanine + 3-hydroxypyruvate  (cytosol)
   Genes: 657314.3.peg.1812

10. Threonine Synthase, EC 4.2.3.1
   H2O + O-phosphonato-L-homoserine(2-) -> phosphate + L-threonine  (cytosol)
   Genes: 657314.3.2767.peg

11. Threonine aldolase
   L-threonine -> Acetaldehyde + Glycine  (cytosol)
   Genes: 657314.3.847.peg

12. L-Threonine Deaminase, EC 4.3.1.19
   L-threonine -> 2-Oxobutanoate + Ammonium  (cytosol)
   Genes: 657314.3.2349_2.peg

Genes: 657314.3.2234_2.peg, 657314.3.1388.peg, 657314.3.743.peg, 657314.3.1387.peg, 657314.3.479.peg, 657314.3.2211_2.peg, 657314.3.1239_4.peg, 657314.3.peg.1812, 657314.3.847.peg, 657314.3.2349_2.peg, 657314.3.2767.peg

Subsystem: Glycine, serine, alanine, and threonine metabolism